ARG transport in Acinetobacter baumannii strain 1096996.4
Subsystem of iCN718 strain model 1096996.4, a genome-scale metabolic model of Acinetobacter baumannii strain 1096996.4. It holds 3 reactions and 1 gene.

1. L arganine reversible transport via proton symport (ARGt2r)
   L-Arginine [extracellular space] + H+ [extracellular space] -> L-Arginine [cytosol] + H+ [cytosol]

2. L-arginine transport via ABC system (ARGabc), EC 3.6.3.21
   L-Arginine [extracellular space] + ATP C10H12N5O13P3 [cytosol] + H2O [cytosol] -> ADP C10H12N5O10P2 [cytosol] + L-Arginine [cytosol] + H+ [cytosol] + Phosphate [cytosol]

3. Arginine/ornithine antiporter (ARGORNt7)
   L-Arginine [extracellular space] + Ornithine [cytosol] -> L-Arginine [cytosol] + Ornithine [extracellular space]
   Genes: ABAYE2872